Pyruvate metabolism in an organism or community that the file does not name
Subsystem of iCHO2441 (HamedRst/GEM-engine), a genome-scale metabolic model of an organism or community that the file does not name. It holds 22 reactions and 36 genes.
The model file names no subsystems; reactions are grouped by the subsystem or pathway that their identifiers have in BiGG, VMH, KEGG or MetaCyc, so a group may be only a fragment of its pathway.

1. acetate-CoA ligase (AMP-forming), EC 6.2.1.17
   CoA + ATP(4-) + propionate -> Propanoyl-CoA + Diphosphate(3-) + AMP(2-)  (mitochondrion)
   Genes: 100769754 or 100772576

2. alcohol dehydrogenase (D-1,2-propanediol), EC 1.1.1.77
   NAD(1-) + (R)-propane-1,2-diol -> H+ + NADH(2-) + (R)-lactaldehyde  (cytosol)
   Genes: 100767633 or 100756617 or 100760081 or 100767061 or 100759210 or 100767929 or 100764101 or 100773005

3. alcohol dehydrogenase (D-lactaldehyde)
   NAD(1-) + (R)-lactaldehyde -> H+ + NADH(2-) + methylglyoxal  (cytosol)
   Genes: 100767633 or 100756617 or 100760081 or 100767061 or 100759210 or 100767929 or 100764101 or 100773005

4. D-lactaldehyde dehydrogenase
   NADP(-3) + (R)-lactaldehyde <-> H+ + NADPH(-4) + methylglyoxal  (cytosol)
   Genes: 100752744

5. acetol monooxygenase
   O2 + H+ + NADPH(-4) + hydroxyacetone -> 2 H2O + NADP(-3) + methylglyoxal  (cytosol)
   Genes: 100765891

6. acetone monooxygenase
   O2 + H+ + NADPH(-4) + Acetone -> H2O + NADP(-3) + hydroxyacetone  (cytosol)
   Genes: 100765891

7. aldose reductase (acetol)
   H+ + NADPH(-4) + hydroxyacetone -> NADP(-3) + (S)-propane-1,2-diol  (cytosol)
   Genes: 100751755 or 100751272 or 100689106

8. D-Lactaldehyde:NAD+ oxidoreductase (glutathione-formylating)
   NAD(1-) + (R)-lactaldehyde + Reduced glutathione <-> H+ + NADH(2-) + (R)-S-lactoylglutathionate(1-)  (cytosol)
   Genes: 100767929

9. D-lactate dehydrogenase, EC 1.1.1.28
   NAD(1-) + (R)-lactate <-> H+ + pyruvate + NADH(2-)  (cytosol)
   Genes: 100769710

10. lactaldehyde dehydrogenase, EC 1.2.1.23, 1.2.1.3
   H2O + NAD(1-) + (R)-lactaldehyde -> 2 H+ + NADH(2-) + (R)-lactate  (cytosol)
   Genes: 100756470 or 100768227 or 100755596 or 100757658 or 100757371 or 100756509 or 100758951 or 100763332 or 100772304

11. alcohol dehydrogenase (L-lactaldehyde), EC 1.1.1.21, 1.1.1.6, 1.1.1.78
   NAD(1-) + (S)-lactaldehyde -> H+ + NADH(2-) + methylglyoxal  (cytosol)
   Genes: 100767633 or 100756617 or 100760081 or 100767061 or 100759210 or 100767929 or 100764101 or 100773005

12. hydroxyacylglutathione hydrolase, mitochondrial, EC 3.1.2.6
   H2O + (R)-S-lactoylglutathionate(1-) -> H+ + (R)-lactate + Reduced glutathione  (mitochondrion)
   Genes: 100765715

13. lactaldehyde dehydrogenase, mitochondrial, EC 1.2.1.23, 1.2.1.3
   H2O + NAD(1-) + (R)-lactaldehyde -> 2 H+ + NADH(2-) + (R)-lactate  (mitochondrion)
   Genes: 100765516 or 100772225

14. L-lactate dehydrogenase, EC 1.1.1.27
   NAD(1-) + (S)-lactate <-> H+ + NADH(2-) + pyruvate  (mitochondrion)
   Genes: 100689064 and 100770347 and 100751672

15. pyruvate carboxylase, EC 6.4.1.1
   pyruvate + ATP(4-) + Bicarbonate -> H+ + ADP(3-) + phosphate + Oxaloacetate  (mitochondrion)
   Genes: 100758970

16. L-alanine aminotransferase (mitochondrial), EC 2.6.1.2
   2-Oxoglutarate + L-alanine <-> L-glutamate(1-) + pyruvate  (mitochondrion)
   Genes: 100768176

17. malic enzyme (NAD), mitochondrial, EC 1.1.1.38, 1.1.1.39
   NAD(1-) + (S)-malate(2-) -> NADH(2-) + pyruvate + CO2  (mitochondrion)
   Genes: 100771311

18. malic enzyme (NADP), mitochondrial, EC 1.1.1.40
   NADP(-3) + (S)-malate(2-) -> NADPH(-4) + pyruvate + CO2  (mitochondrion)
   Genes: 100764482 or 100771311

19. methyglyoxylate synthase 2 (from g3p)
   Glyceraldehyde 3-phosphate -> phosphate + methylglyoxal  (cytosol)

20. oxaloacetate decarboxylase, EC 1.1.1.38, 1.1.1.40, 4.1.1.3
   H+ + Oxaloacetate -> pyruvate + CO2  (cytosol)
   Genes: 100766004

21. acetyl-CoA synthetase, EC 6.2.1.1
   CoA + ATP(4-) + acetate -> Acetyl-CoA + Diphosphate(3-) + AMP(2-)  (mitochondrion)
   Genes: 100769754

22. Acetyl-CoA hydrolase (mitochondrial), EC 3.1.2.1
   H2O + Acetyl-CoA -> H+ + CoA + acetate  (mitochondrion)